Glycerolipid metabolism in Lacticaseibacillus casei
Subsystem of Lactobacillus casei strain Lc1542 (Tjmoutinho/Lactobacillus), a genome-scale metabolic model of Lacticaseibacillus casei. It holds 3 reactions and 5 genes.
The model file names no subsystems; reactions are grouped by the subsystem or pathway that their identifiers have in BiGG, VMH, KEGG or MetaCyc, so a group may be only a fragment of its pathway.

1. glycerol:NAD+ 2-oxidoreductase (rxn00762_c), EC 1.1.1.6
   NAD + Glycerol ⇌ NADH + H+ + Glycerone  (cytosol)
   Genes: 1582__SBML_DOT0SBML_DOT__peg_._2730 or 1582__SBML_DOT0SBML_DOT__peg_._2730

2. ATP:glycerol 3-phosphotransferase (rxn00615_c), EC 2.7.1.30
   ATP + Glycerol ⇌ ADP + H+ + Glycerol-3-phosphate  (cytosol)
   Genes: 1582__SBML_DOT0SBML_DOT__peg_._1411 or 1582__SBML_DOT0SBML_DOT__peg_._887

3. Glycerol:NAD+ oxidoreductase (rxn00763_c), EC 1.1.1.-, 1.1.1.1, 1.1.1.21
   NAD + Glycerol ⇌ NADH + H+ + D-Glyceraldehyde  (cytosol)
   Genes: 1582__SBML_DOT0SBML_DOT__peg_._2160 or 1582__SBML_DOT0SBML_DOT__peg_._295

Genes: 1582__SBML_DOT0SBML_DOT__peg_._2730, 1582__SBML_DOT0SBML_DOT__peg_._1411, 1582__SBML_DOT0SBML_DOT__peg_._887, 1582__SBML_DOT0SBML_DOT__peg_._2160, 1582__SBML_DOT0SBML_DOT__peg_._295